Peptidoglycan biosynthesis in Bacteroides nordii
Subsystem of 291645.0 (lanl/friendlyNets), a genome-scale metabolic model of Bacteroides nordii. It holds 7 reactions and 6 genes.
The model file names no subsystems; reactions are grouped by the subsystem or pathway that their identifiers have in BiGG, VMH, KEGG or MetaCyc, so a group may be only a fragment of its pathway.

1. UDP-N-acetylmuramoyl-L-alanyl-D-glutamyl-L-lysine:alanyl-D-alanine (rxn03141_c0), EC 6.3.2.10
   UDP-N-acetylmuramoyl-L-alanyl-gamma-D-glutamyl-L-lysine + ATP + Ala-Ala -> ADP + Phosphate + H+ + UDPMurAc(oyl-L-Ala-D-gamma-Glu-L-Lys-D-Ala-D-Ala)  (cytosol)
   Genes: WP_234130583.1 or WP_234130737.1

2. UDPMurAc(oyl-L-Ala-D-gamma-Glu-L-Lys-D-Ala-D-Ala):undecaprenyl-phosphate phospho-N-acetylmuramoyl-pentapeptide-transferase (rxn03903_c0), EC 2.7.8.13
   Undecaprenylphosphate + UDPMurAc(oyl-L-Ala-D-gamma-Glu-L-Lys-D-Ala-D-Ala) <-> MurAc(oyl-L-Ala-D-gamma-Glu-L-Lys-D-Ala-D-Ala)-diphospho- undecaprenol + UMP  (cytosol)
   Genes: WP_195350471.1

3. UDP-N-acetylmuramoyl-L-alanyl-gamma-D-glutamyl-meso-2,6-diaminopimeloyl-D-alanyl-D-alanine:undecaprenyl-phosphate phospho-N-acetylmuramoyl-pentapeptide-transferase (rxn03904_c0), EC 2.7.8.13
   UDP-N-acetylmuramoyl-L-alanyl-D-glutamyl-6-carboxy-L-lysyl-D-alanyl- D-alanine + Undecaprenylphosphate <-> UMP + Undecaprenyl-diphospho-N-acetylmuramoyl-L-alanyl-D-glutamyl-meso-2-6-diaminopimeloyl-D-alanyl-D-alanine  (cytosol)
   Genes: WP_195350471.1

4. UDP-N-acetyl-D-glucosamine:undecaprenyl-diphospho-N-acetylmuramoyl-L-alanyl-gamma-D-glutamyl-meso-2,6-diaminopimeloyl-D-alanyl-D-alanine 4-beta-N-acetylglucosaminlytransferase (rxn03408_c0), EC 2.4.1.227
   UDP-N-acetylglucosamine + Undecaprenyl-diphospho-N-acetylmuramoyl-L-alanyl-D-glutamyl-meso-2-6-diaminopimeloyl-D-alanyl-D-alanine <-> UDP + Undecaprenyl-diphospho-N-acetylmuramoyl--N-acetylglucosamine-L-ala-D-glu-meso-2-6-diaminopimeloyl-D-ala-D-ala  (cytosol)
   Genes: murG [WP_007483446.1]

5. UDP-N-acetyl-D-glucosamine:N-acetyl-alpha-D-muramyl(oyl-L-Ala-gamma-D-Glu-L-Lys-D-Ala-D-Ala)-diphosphoundecaprenol 4-beta-N-acetylglucosaminlytransferase (rxn03933_c0), EC 2.4.1.227
   UDP-N-acetylglucosamine + MurAc(oyl-L-Ala-D-gamma-Glu-L-Lys-D-Ala-D-Ala)-diphospho- undecaprenol <-> UDP + Undecaprenyl-diphospho-N-acetylmuramoyl-(N-acetylglucosamine)-L-alanyl-gamma-D-glutamyl-L-lysyl-D-alanyl-D-alanine  (cytosol)
   Genes: murG [WP_007483446.1]

6. Undecaprenyl-diphospho-N-acetylmuramoyl-(N-acetylglucosamine)-L-alanyl-gamma-D-glutamyl-L-lysyl-D-alanyl-D-alanine:ammonia ligase (ADP-forming) (rxn03407_c0), EC 6.3.5.-
   Undecaprenyl-diphospho-N-acetylmuramoyl-(N-acetylglucosamine)-L-alanyl-gamma-D-glutamyl-L-lysyl-D-alanyl-D-alanine + ATP + NH3 -> Undecaprenyl-diphospho-N-acetylmuramoyl-(N-acetylglucosamine)-L-alanyl-D-isoglutaminyl-L-lysyl-D-alanyl-D-alanine + ADP + Phosphate + H+  (cytosol)
   Genes: WP_002560303.1

7. Undecaprenyl-diphosphate phosphohydrolase (rxn03901_c0), EC 3.6.1.27
   H2O + Bactoprenyl diphosphate -> Phosphate + 2 H+ + Undecaprenylphosphate  (cytosol)
   Genes: WP_002558530.1